Path2Models BMID000000142651: genome-scale metabolic model of Morganella morganii subsp. morganii KT
Generated automatically from KEGG and MetaCyc with the SuBliMinaL Toolbox for the Path2Models project (PMID 24180668). The file also holds 994 placeholder transport steps without genes, one for each metabolite, which are not listed.

The model has 1041 reactions, 1931 metabolites and 658 genes. Metabolites by compartment: intracellular 950, extracellular 948, biomass 33.
The model assigns no subsystems; reactions are grouped by the KEGG pathway of their KEGG reaction, so a group may be only a fragment of its pathway. Arrows are two-way because the pipeline did not curate directions.

Subsystems (reactions, genes):
- Purine metabolism: 94, 75
- Pyrimidine metabolism: 76, 55
- Porphyrin and chlorophyll metabolism: 48, 37
- Fatty acid biosynthesis: 43, 15
- Amino sugar and nucleotide sugar metabolism: 40, 39
- Arginine and proline metabolism: 39, 32
- Pyruvate metabolism: 37, 51
- Glycolysis / Gluconeogenesis: 36, 44
- Cysteine and methionine metabolism: 31, 30
- Phenylalanine, tyrosine and tryptophan biosynthesis: 31, 20
- Alanine, aspartate and glutamate metabolism: 29, 29
- Fatty acid degradation: 28, 10
- Ubiquinone and other terpenoid-quinone biosynthesis: 28, 19
- Carbon fixation pathways in prokaryotes: 27, 56
- Folate biosynthesis: 27, 17
- Methane metabolism: 26, 41
- Pentose phosphate pathway: 26, 24
- Glycine, serine and threonine metabolism: 26, 28
- Citrate cycle (TCA cycle): 25, 32
- One carbon pool by folate: 25, 14
- Valine, leucine and isoleucine biosynthesis: 24, 16
- Glycerophospholipid metabolism: 23, 23
- Aminoacyl-tRNA biosynthesis: 23, 26
- Glyoxylate and dicarboxylate metabolism: 21, 29
- Carbon fixation in photosynthetic organisms: 20, 17
- Reactions with no subsystem: 20, 52
- Fatty acid elongation: 20, 9
- Pantothenate and CoA biosynthesis: 20, 20
- Lipopolysaccharide biosynthesis: 20, 16
- Butanoate metabolism: 19, 28
- Nitrogen metabolism: 18, 16
- Vitamin B6 metabolism: 17, 8
- Biotin metabolism: 17, 14
- Valine, leucine and isoleucine degradation: 16, 10
- Terpenoid backbone biosynthesis: 16, 12
- Lysine biosynthesis: 16, 16
- Galactose metabolism: 15, 15
- Propanoate metabolism: 15, 18
- Glutathione metabolism: 15, 17
- Peptidoglycan biosynthesis: 14, 10
- Nicotinate and nicotinamide metabolism: 14, 14
- Fructose and mannose metabolism: 12, 12
- Thiamine metabolism: 12, 10
- Riboflavin metabolism: 12, 9
- Histidine metabolism: 11, 10
- Selenocompound metabolism: 11, 15
- Starch and sucrose metabolism: 10, 12
- Biosynthesis of unsaturated fatty acids: 10, 13
- Pentose and glucuronate interconversions: 9, 8
- Glycerolipid metabolism: 9, 8
- Sulfur metabolism: 9, 9
- Tyrosine metabolism: 8, 8
- Phenylalanine metabolism: 8, 8
- Taurine and hypotaurine metabolism: 8, 10
- Tryptophan metabolism: 7, 7
- D-Glutamine and D-glutamate metabolism: 7, 10
- Lysine degradation: 6, 6
- Aminobenzoate degradation: 6, 8
- C5-Branched dibasic acid metabolism: 6, 12
- Lipoic acid metabolism: 6, 3
- Inositol phosphate metabolism: 5, 3
- Benzoate degradation: 5, 6
- Cyanoamino acid metabolism: 5, 6
- beta-Alanine metabolism: 4, 5
- Streptomycin biosynthesis: 4, 4
- Nitrotoluene degradation: 4, 4
- Glucosinolate biosynthesis: 3, 2
- Ascorbate and aldarate metabolism: 2, 4
- Geraniol degradation: 2, 2
- Novobiocin biosynthesis: 2, 4
- Isoquinoline alkaloid biosynthesis: 2, 3
- Tropane, piperidine and pyridine alkaloid biosynthesis: 2, 3
- Dioxin degradation: 2, 3
- Xylene degradation: 2, 3
- D-Alanine metabolism: 2, 3
- Polyketide sugar unit biosynthesis: 2, 2
- Chloroalkane and chloroalkene degradation: 2, 3
- Naphthalene degradation: 2, 3
- Butirosin and neomycin biosynthesis: 2, 1
- Limonene and pinene degradation: 2, 2
- Caprolactam degradation: 2, 2
- Primary bile acid biosynthesis: 2, 1
- Retinol metabolism: 2, 2
- Synthesis and degradation of ketone bodies: 1, 1
- Biosynthesis of siderophore group nonribosomal peptides: 1, 1
- Atrazine degradation: 1, 3
- Benzoxazinoid biosynthesis: 1, 1
- Biosynthesis of vancomycin group antibiotics: 1, 1
- Tetracycline biosynthesis: 1, 4
- Aflatoxin biosynthesis: 1, 4
- Biosynthesis of type II polyketide products: 1, 1
- Arachidonic acid metabolism: 1, 1
- Zeatin biosynthesis: 1, 1
- Biosynthesis of ansamycins: 1, 1
- Phosphonate and phosphinate metabolism: 1, 1
- Toluene degradation: 1, 1

Biomass reaction BIOMASS_REACTION: glycine + L-tyrosine zwitterion + L-aspartate(1-) + L-lysinium(1+) + L-threonine zwitterion + L-isoleucine zwitterion + L-leucine zwitterion + L-valine zwitterion + L-argininium(1+) + L-asparagine zwitterion + glutamate(1-) + L-glutamine zwitterion + L-proline + L-histidine zwitterion + L-alanine zwitterion + L-serine + L-cysteine zwitterion + L-methionine zwitterion + L-phenylalanine + L-tryptophan zwitterion + AMP + GMP(3-) + CMP + UMP(2-) + dAMP + dGMP(2-) + dCMP(2-) + dTMP + glycogen + ATP => ADP + phosphate + biomass